EMBL GEMs Bacteroides thetaiotaomicron VPI 5482: Histidine metabolism
Organism: Bacteroides thetaiotaomicron VPI 5482
14 reactions and 13 genes.
The model file names no subsystems; reactions are grouped by the subsystem or pathway that their identifiers have in BiGG, VMH, KEGG or MetaCyc, so a group may be only a fragment of its pathway.

1. N-Formyl-L-glutamate amidohydrolase, EC 3.5.1.68
   H2O + N-Formyl-L-glutamate -> Formate + L-Glutamate + 2 H+  (cytosol)

2. Histidinol-phosphate transaminase, EC 2.6.1.9
   L-Glutamate + 3-(Imidazol-4-yl)-2-oxopropyl phosphate -> 2-Oxoglutarate + L-Histidinol phosphate  (cytosol)
   Genes: NP_809115.1

3. Histidinol-phosphatase, EC 3.1.3.15
   H2O + L-Histidinol phosphate -> L-Histidinol + Phosphate  (cytosol)
   Genes: NP_809116.1 or NP_811713.1 or NP_813168.1

4. Histidinol dehydrogenase, EC 1.1.1.23
   H2O + L-Histidinol + 2 NAD+ -> 3 H+ + L-Histidine + 2 NADH  (cytosol)
   Genes: NP_809114.1

5. Histidase r, EC 4.3.1.3
   L-Histidine -> Ammonium + Urocanate  (cytosol)
   Genes: NP_811602.1

6. Urocanase, EC 4.2.1.49
   H2O + Urocanate -> 4-Imidazolone-5-propanoate  (cytosol)
   Genes: NP_811606.1

7. Imidazolonepropionase, EC 3.5.2.7
   H2O + 4-Imidazolone-5-propanoate -> H+ + N-Formimidoyl-L-glutamate  (cytosol)
   Genes: NP_811604.1

8. Phosphoribosylpyrophosphate synthetase, EC 2.7.6.1
   ATP + Alpha-D-Ribose 5-phosphate <-> AMP + H+ + 5-Phospho-alpha-D-ribose 1-diphosphate  (cytosol)
   Genes: NP_809661.1

9. ATP phosphoribosyltransferase, EC 2.4.2.17
   ATP + 5-Phospho-alpha-D-ribose 1-diphosphate -> Diphosphate + 1-(5-Phosphoribosyl)-ATP  (cytosol)
   Genes: NP_809113.1

10. Phosphoribosyl-ATP pyrophosphatase, EC 3.6.1.31
   H2O + 1-(5-Phosphoribosyl)-ATP -> H+ + Diphosphate + 1-(5-Phosphoribosyl)-AMP  (cytosol)
   Genes: NP_810290.1

11. Phosphoribosyl-AMP cyclohydrolase, EC 3.5.4.19
   H2O + 1-(5-Phosphoribosyl)-AMP -> 1-(5-Phosphoribosyl)-5-[(5-phosphoribosylamino)methylideneamino]imidazole-4-carboxamide  (cytosol)
   Genes: NP_810290.1

12. 1-(5-phosphoribosyl)-5-[(5-phosphoribosylamino)methylideneamino)imidazole-4-carboxamide isomerase, EC 5.3.1.16
   1-(5-Phosphoribosyl)-5-[(5-phosphoribosylamino)methylideneamino]imidazole-4-carboxamide <-> 5-[(5-phospho-1-deoxyribulos-1-ylamino)methylideneamino]-1-(5-phosphoribosyl)imidazole-4-carboxamide  (cytosol)
   Genes: NP_810292.1

13. Imidazole-glycerol-3-phosphate synthase, EC 4.1.3.-
   L-Glutamine + 5-[(5-phospho-1-deoxyribulos-1-ylamino)methylideneamino]-1-(5-phosphoribosyl)imidazole-4-carboxamide -> 5-Amino-1-(5-Phospho-D-ribosyl)imidazole-4-carboxamide + D-erythro-1-(Imidazol-4-yl)glycerol 3-phosphate + L-Glutamate + H+  (cytosol)
   Genes: NP_810291.1

14. Imidazoleglycerol-phosphate dehydratase, EC 4.2.1.19
   D-erythro-1-(Imidazol-4-yl)glycerol 3-phosphate -> H2O + 3-(Imidazol-4-yl)-2-oxopropyl phosphate  (cytosol)
   Genes: NP_809116.1